Cysteine and methionine metabolism - Arthrobacter sp. Hiyo8
KEGG pathway arh00270
Organism: Arthrobacter sp. Hiyo8 (Prokaryotes > Bacteria > Actinomycetota > Arthrobacter)
The steps and any description are KEGG's general ones. This genome's genes are matched to them by orthology.
Class: Metabolism > Amino acid metabolism

Methionine biosynthesis, aspartate => homoserine => methionine (module M00017, partly present)
Step 1: L-Aspartate => 4-Phospho-L-aspartate. ATP + L-Aspartate <=> ADP + 4-Phospho-L-aspartate (R00480, EC 2.7.2.4). Catalysed by aspartate kinase: AHiyo8_29350.
Step 2: 4-Phospho-L-aspartate => L-Aspartate 4-semialdehyde. L-Aspartate 4-semialdehyde + Orthophosphate + NADP+ <=> 4-Phospho-L-aspartate + NADPH + H+ (R02291, EC 1.2.1.11). Catalysed by aspartate-semialdehyde dehydrogenase: AHiyo8_50100.
Step 3: L-Aspartate 4-semialdehyde <=> L-Homoserine. L-Homoserine + NAD+ <=> L-Aspartate 4-semialdehyde + NADH + H+ (R01773, EC 1.1.1.3). Catalysed by homoserine dehydrogenase: AHiyo8_32640, AHiyo8_56410. Alternatively: L-Homoserine + NADP+ <=> L-Aspartate 4-semialdehyde + NADPH + H+ (R01775, EC 1.1.1.3). Catalysed by homoserine dehydrogenase: AHiyo8_32640, AHiyo8_56410.
Step 4: L-Homoserine <=> O-Succinyl-L-homoserine. Succinyl-CoA + L-Homoserine <=> CoA + O-Succinyl-L-homoserine (R01777, EC 2.3.1.46). Catalysed by homoserine O-acetyltransferase/O-succinyltransferase: AHiyo8_15190.
Step 5: O-Succinyl-L-homoserine => L-Cystathionine. O-Succinyl-L-homoserine + L-Cysteine <=> L-Cystathionine + Succinate (R03260, EC 2.5.1.48). Catalysed by cystathionine gamma-synthase: AHiyo8_26120, AHiyo8_48850.
Step 6: From the product of step 3: L-Homoserine => O-Phospho-L-homoserine. ATP + L-Homoserine <=> ADP + O-Phospho-L-homoserine (R01771, EC 2.7.1.39). Catalysed by homoserine kinase: AHiyo8_56430.
Step 7: O-Phospho-L-homoserine => L-Cystathionine. Reaction R13363. No gene is listed for this step.
Step 8: L-Cystathionine => L-Homocysteine. Reaction R01286. No gene is listed for this step.
Step 9: L-Homocysteine => L-Methionine. 5-Methyltetrahydropteroyltri-L-glutamate + L-Homocysteine <=> Tetrahydropteroyltri-L-glutamate + L-Methionine (R04405, EC 2.1.1.14). Catalysed by 5-methyltetrahydropteroyltriglutamate--homocysteine methyltransferase: AHiyo8_61350, AHiyo8_61360.

Methionine degradation (module M00035, partly present)
Step 1: L-Methionine => S-Adenosyl-L-methionine. Orthophosphate + Diphosphate + S-Adenosyl-L-methionine <=> ATP + L-Methionine + H2O (R00177, EC 2.5.1.6). Catalysed by S-adenosylmethionine synthetase: AHiyo8_65290, AHiyo8_65300.
Step 2: S-Adenosyl-L-methionine => S-Adenosyl-L-homocysteine. Reaction R04858. No gene is listed for this step.
Step 3: S-Adenosyl-L-homocysteine => L-Homocysteine. S-Adenosyl-L-homocysteine + H2O <=> Adenosine + L-Homocysteine (R00192, EC 3.13.2.1). Catalysed by adenosylhomocysteinase: AHiyo8_17250.
Step 4: L-Serine + L-Homocysteine => L-Cystathionine. Reaction R01290. No gene is listed for this step.

Further reactions
* 5'-Methylthioadenosine => S-Methyl-5-thio-D-ribose 1-phosphate. 5'-Methylthioadenosine + Orthophosphate <=> Adenine + S-Methyl-5-thio-D-ribose 1-phosphate (R01402, EC 2.4.2.28). Catalysed by 5'-methylthioadenosine phosphorylase: AHiyo8_06930.
* O-Acetyl-L-serine + Hydrogen sulfide => L-Cysteine. O-Acetyl-L-serine + Hydrogen sulfide <=> L-Cysteine + Acetate (R00897, EC 2.5.1.47). Catalysed by cysteine synthase: AHiyo8_59930.
* L-Methionine => Methanethiol. L-Methionine + H2O <=> Methanethiol + Ammonia + 2-Oxobutanoate (R00654, EC 4.4.1.11). Catalysed by methionine-gamma-lyase: AHiyo8_52650.
* Methanethiol => L-Methionine. O-Acetyl-L-homoserine + Methanethiol <=> L-Methionine + Acetate (R00651, EC 2.5.1.49). Catalysed by O-acetylhomoserine (thiol)-lyase: AHiyo8_15260.
* L-Homocysteine => L-Methionine. S-Methyl-L-methionine + L-Homocysteine <=> 2 L-Methionine (R11063, EC 2.1.1.10). Catalysed by homocysteine S-methyltransferase: AHiyo8_32540, AHiyo8_42230.
* L-Homoserine => O-Acetyl-L-homoserine. Acetyl-CoA + L-Homoserine <=> CoA + O-Acetyl-L-homoserine (R01776, EC 2.3.1.31). Catalysed by homoserine O-acetyltransferase/O-succinyltransferase: AHiyo8_15190.
* O-Acetyl-L-homoserine => L-Homocysteine. O-Acetyl-L-homoserine + Hydrogen sulfide <=> L-Homocysteine + Acetate (R01287, EC 2.5.1.49). Catalysed by O-acetylhomoserine (thiol)-lyase: AHiyo8_15260.
* O-Acetyl-L-homoserine => L-Homocysteine. O-Acetyl-L-homoserine + Thiosulfate + Thioredoxin + H+ <=> L-Homocysteine + Sulfite + Thioredoxin disulfide + Acetate (R02026). Catalysed by cystathionine gamma-synthase: AHiyo8_26120, AHiyo8_48850; O-acetylhomoserine (thiol)-lyase: AHiyo8_15260.
* O-Acetyl-L-homoserine => L-Cystathionine. O-Acetyl-L-homoserine + L-Cysteine <=> L-Cystathionine + Acetate (R03217, EC 2.5.1.48). Catalysed by cystathionine gamma-synthase: AHiyo8_26120, AHiyo8_48850.
* O-Succinyl-L-homoserine => 2-Oxobutanoate. O-Succinyl-L-homoserine + H2O <=> 2-Oxobutanoate + Succinate + Ammonia (R00999, EC 2.5.1.48). Catalysed by cystathionine gamma-synthase: AHiyo8_26120, AHiyo8_48850.
* 2-Oxobutanoate <=> (S)-2-Aminobutanoate. (S)-2-Aminobutanoate + 2-Oxoglutarate <=> 2-Oxobutanoate + L-Glutamate (R10991, EC 2.6.1.42). Catalysed by branched-chain amino acid aminotransferase: AHiyo8_24850, AHiyo8_57920.
* O-Succinyl-L-homoserine => L-Homocysteine. O-Succinyl-L-homoserine + Hydrogen sulfide <=> L-Homocysteine + Succinate (R01288, EC 2.5.1.48, 2.5.1.-). Catalysed by cystathionine gamma-synthase: AHiyo8_26120, AHiyo8_48850; O-succinylhomoserine sulfhydrylase: AHiyo8_39910.
* L-Cysteine <=> Pyruvate. L-Cysteine + H2O <=> Hydrogen sulfide + Pyruvate + Ammonia (R00782, EC 4.4.1.28). Catalysed by L-cysteine desulfidase: AHiyo8_56150.
* 3-Sulfino-L-alanine => 3-Sulfinylpyruvate. 3-Sulfino-L-alanine + 2-Oxoglutarate <=> 3-Sulfinylpyruvate + L-Glutamate (R02619, EC 2.6.1.1). Catalysed by aspartate aminotransferase: AHiyo8_37450, AHiyo8_50410.
* Mercaptopyruvate => Pyruvate. Mercaptopyruvate + Thioredoxin <=> Hydrogen sulfide + Pyruvate + Thioredoxin disulfide (R03105, EC 2.8.1.2). Catalysed by thiosulfate/3-mercaptopyruvate sulfurtransferase: AHiyo8_10490, AHiyo8_29960, AHiyo8_56160.
* L-Cysteine <=> Mercaptopyruvate. L-Cysteine + 2-Oxoglutarate <=> Mercaptopyruvate + Glutamate (R00896, EC 2.6.1.1). Catalysed by aspartate aminotransferase: AHiyo8_37450, AHiyo8_50410.
* L-Cysteate <=> 3-Sulfopyruvate. L-Cysteate + 2-Oxoglutarate <=> 3-Sulfopyruvate + L-Glutamate (R02433, EC 2.6.1.1). Catalysed by aspartate aminotransferase: AHiyo8_37450, AHiyo8_50410.
* L-Serine => Dehydroalanine. L-Serine <=> Dehydroalanine + H2O (R00590, EC 4.3.1.17). Catalysed by L-serine dehydratase: AHiyo8_21470, AHiyo8_23120.
* O-Phospho-L-serine <=> 3-Phosphonooxypyruvate. O-Phospho-L-serine + 2-Oxoglutarate <=> 3-Phosphonooxypyruvate + L-Glutamate (R04173, EC 2.6.1.52). Catalysed by phosphoserine aminotransferase: AHiyo8_22790.
* 3-Phosphonooxypyruvate <=> 3-Phospho-D-glycerate. 3-Phospho-D-glycerate + NAD+ <=> 3-Phosphonooxypyruvate + NADH + H+ (R01513, EC 1.1.1.95). Catalysed by D-3-phosphoglycerate dehydrogenase / 2-oxoglutarate reductase: AHiyo8_57780.
* O-Phospho-L-serine => L-Cysteine. O-Phospho-L-serine + Hydrogen sulfide <=> L-Cysteine + Orthophosphate (R07274, EC 2.5.1.47). Catalysed by cysteine synthase: AHiyo8_59930.
